Path2Models BMID000000140387: Citrate cycle (TCA cycle)
Organism: Sideroxydans lithotrophicus (strain ES-1)
25 reactions and 25 genes.
The model assigns no subsystems; reactions are grouped by the KEGG pathway of their KEGG reaction, so a group may be only a fragment of its pathway. Arrows are two-way because the pipeline did not curate directions.

- H(+) + oxalatosuccinate(3-) <-> CO(2) + 2-oxoglutarate in the intracellular. oxalosuccinate carboxy-lyase (2-oxoglutarate-forming) (EC 1.1.1.41, 1.1.1.42, 4.1.1.-), encoded by Slit_0968 or MetaCyc_GH9F_985_MONOMER. KEGG R00268.
- 2 H(+) + 2-oxoglutarate + Thiamine diphosphate <-> CO(2) + 3-Carboxy-1-hydroxypropyl-ThPP in the intracellular. R00621 (EC 1.2.4.2), encoded by Slit_1835 or Slit_1834 or Slit_2507. KEGG R00621.
- [Dihydrolipoyllysine-residue succinyltransferase] S-succinyldihydrolipoyllysine + Thiamine diphosphate <-> 3-Carboxy-1-hydroxypropyl-ThPP + Enzyme N6-(lipoyl)lysine in the intracellular. R03316 (EC 1.2.4.2), encoded by Slit_1835 or Slit_1834 or Slit_2507. KEGG R03316.
- H(+) + [Dihydrolipoyllysine-residue acetyltransferase] S-acetyldihydrolipoyllysine + Thiamine diphosphate <-> 2-Hydroxyethyl-ThPP + Enzyme N6-(lipoyl)lysine in the intracellular. R03270 (EC 1.2.4.1), encoded by Slit_2746 or Slit_2507 or Slit_2747. KEGG R03270.
- H(+) + H(+) + pyruvate + Thiamine diphosphate <-> CO(2) + 2-Hydroxyethyl-ThPP in the intracellular. pyruvate:thiamin diphosphate acetaldehydetransferase (decarboxylating) (EC 1.2.4.1, 2.2.1.6, 4.1.1.1), encoded by Slit_2746 or Slit_2403 or Slit_2404 or Slit_2507 or Slit_2747. KEGG R00014.
- H(+) + CO(2) + reduced ferredoxin + acetyl-CoA(4-) <-> CoA + oxidized ferredoxin + pyruvate in the intracellular. pyruvate:ferredoxin 2-oxidoreductase (CoA-acetylating) (EC 1.2.7.-, 1.2.7.1), encoded by Slit_2507 or Slit_2746 or Slit_2747 or Slit_2486. KEGG R01196.
- 2 H(+) + CO(2) + 2 reduced ferredoxin + succinyl-CoA(5-) <-> CoA + 2 oxidized ferredoxin + 2-oxoglutarate in the intracellular. 2-oxoglutarate:ferredoxin oxidoreductase (decarboxylating) (EC 1.2.7.3), encoded by Slit_1834 or Slit_1835 or Slit_2507. KEGG R01197.
- NAD(+) + isocitrate(3-) <-> NADH(2-) + CO(2) + 2-oxoglutarate in the intracellular. Isocitrate:NAD+ oxidoreductase (decarboxylating) (EC 1.1.1.286, 1.1.1.41), encoded by Slit_0968. KEGG R00709.
- CO(2) + ADP + phosphoenolpyruvate <-> ATP + oxaloacetate in the intracellular. ATP:oxaloacetate carboxy-lyase (transphosphorylating;phosphoenolpyruvate-forming) (EC 4.1.1.49), encoded by Slit_0266. KEGG R00341.
- H2O + acetyl-CoA(4-) + oxaloacetate <-> H(+) + CoA + citrate in the intracellular. acetyl-CoA:oxaloacetate C-acetyltransferase (thioester-hydrolysing) (EC 2.3.3.1, 2.3.3.3, 4.1.3.7), encoded by Slit_1836 or MetaCyc_GH9F_1875_MONOMER. KEGG R00351.
- H2O + cis-aconitate(3-) <-> citrate in the intracellular. citrate hydro-lyase (cis-aconitate-forming) (EC 4.2.1.3, 4.2.1.4), encoded by Slit_1305 or MetaCyc_GH9F_1325_MONOMER. KEGG R01325.
- CoA + citrate + ATP <-> acetyl-CoA(4-) + oxaloacetate + ADP + phosphate in the intracellular. acetyl-CoA:oxaloacetate C-acetyltransferase [(pro-S)-carboxymethyl-forming, ADP-phosphorylating] (EC 2.3.3.8, 4.1.3.6), encoded by Slit_1836. KEGG R00352.
- dihydrolipoylprotein + acetyl-CoA(4-) <-> CoA + [Dihydrolipoyllysine-residue acetyltransferase] S-acetyldihydrolipoyllysine in the intracellular. acetyl-CoA:enzyme N6-(dihydrolipoyl)lysine S-acetyltransferase (EC 2.3.1.12), encoded by Slit_2747 or Slit_2507 or Slit_2746. KEGG R02569.
- H(+) + NADH(2-) + oxaloacetate <-> NAD(+) + (S)-malate in the intracellular. (S)-malate:NAD+ oxidoreductase (EC 1.1.1.299, 1.1.1.37, 1.1.1.38), encoded by Slit_1842 or MetaCyc_GH9F_455_MONOMER. KEGG R00342.
- H2O + fumarate(2-) <-> (S)-malate in the intracellular. (S)-malate hydro-lyase (fumarate-forming) (EC 4.2.1.2), encoded by Slit_1263 or MetaCyc_GH9F_1282_MONOMER. KEGG R01082.
- H(+) + NADH(2-) + Enzyme N6-(lipoyl)lysine <-> dihydrolipoylprotein + NAD(+) in the intracellular. enzyme N6-(dihydrolipoyl)lysine:NAD+ oxidoreductase (EC 1.8.1.4), encoded by Slit_2507 or Slit_1834 or Slit_1835 or Slit_2746 or Slit_2747. KEGG R07618.
- dihydrolipoylprotein + succinyl-CoA(5-) <-> CoA + [Dihydrolipoyllysine-residue succinyltransferase] S-succinyldihydrolipoyllysine in the intracellular. succinyl-CoA:enzyme N6-(dihydrolipoyl)lysine S-succinyltransferase (EC 2.3.1.61), encoded by Slit_1834 or Slit_1835 or Slit_2507. KEGG R02570.
- H(+) + oxaloacetate + GTP <-> CO(2) + GDP(2-) + phosphoenolpyruvate in the intracellular. GTP:oxaloacetate carboxy-lyase (adding GTP;phosphoenolpyruvate-forming) (EC 4.1.1.32), encoded by Slit_0266. KEGG R00431.
- H(+) + CO(2) + phosphoenolpyruvate + IDP <-> ITP(3-) + oxaloacetate in the intracellular. ITP:oxaloacetate carboxy-lyase (adding ITP; phosphoenolpyruvate-forming) (EC 4.1.1.32, 4.1.1.49), encoded by Slit_0266. KEGG R00726.
- H(+) + phosphate + IDP + succinyl-CoA(5-) <-> CoA + succinate(2-) + ITP(3-) in the intracellular. Succinate:CoA ligase (IDP-forming) (EC 6.2.1.4), encoded by Slit_0526 or Slit_0527. KEGG R00727.
- ADP + phosphate + succinyl-CoA(5-) <-> CoA + succinate(2-) + ATP in the intracellular. Succinate:CoA ligase (ADP-forming) (EC 6.2.1.4, 6.2.1.5), encoded by Slit_0526 or Slit_0527. KEGG R00405.
- H(+) + CoA + succinate(2-) + GTP <-> GDP(2-) + phosphate + succinyl-CoA(5-) in the intracellular. Succinate:CoA ligase (GDP-forming) (EC 6.2.1.4), encoded by Slit_0526 or Slit_0527. KEGG R00432.
- succinate(2-) + Ubiquinone <-> Ubiquinol + fumarate(2-) in the intracellular. Succinate:ubiquinone oxidoreductase (EC 1.3.5.1), encoded by Slit_1838 or Slit_1839 or Slit_1840 or Slit_1841. KEGG R02164.
- H(+) + oxalatosuccinate(3-) + NADPH <-> NADP(+) + isocitrate(3-) in the intracellular. Isocitrate:NADP+ oxidoreductase (EC 1.1.1.42), encoded by Slit_0968. KEGG R01899.
- H2O + cis-aconitate(3-) <-> isocitrate(3-) in the intracellular. isocitrate hydro-lyase (cis-aconitate-forming) (EC 4.2.1.3), encoded by Slit_1305. KEGG R01900.

Genes: Slit_2746, Slit_2403, Slit_2404, Slit_2507, Slit_2747, Slit_1834, Slit_1835, Slit_0526, Slit_0527, Slit_0968, MetaCyc_GH9F_985_MONOMER, Slit_1263, MetaCyc_GH9F_1282_MONOMER, Slit_1305, MetaCyc_GH9F_1325_MONOMER, Slit_1836, MetaCyc_GH9F_1875_MONOMER, Slit_1842, MetaCyc_GH9F_455_MONOMER, Slit_2486, Slit_0266, Slit_1838, Slit_1839, Slit_1840, Slit_1841